Pathway: Pyrimidine metabolism - Chlamydia psittaci GR9
KEGG pathway cpsg00240
Organism: Chlamydia psittaci GR9 (Prokaryotes > Bacteria > Chlamydiota > Chlamydia)
Genes are placed on KEGG's reference pathway by orthology. The organism may not use every step.
Class: Metabolism > Nucleotide metabolism

Pyrimidine ribonucleotide biosynthesis, UMP => UDP/UTP,CDP/CTP (module M00052, complete in this genome)
Step 1: UMP <=> UDP. ATP + UMP <=> ADP + UDP (R00158, EC 2.7.4.22). Catalysed by uridylate kinase: pyrH (B598_0056).
Step 2: UDP <=> UTP. ATP + UDP <=> ADP + UTP (R00156, EC 2.7.4.6). Catalysed by nucleoside-diphosphate kinase: ndk (B598_0138).
Step 3: UTP => CTP. ATP + UTP + Ammonia <=> ADP + Orthophosphate + CTP (R00571, EC 6.3.4.2). Catalysed by CTP synthase: pyrG (B598_0638). Alternatively: ATP + UTP + L-Glutamine + H2O <=> ADP + Orthophosphate + CTP + L-Glutamate (R00573, EC 6.3.4.2). Catalysed by CTP synthase: pyrG.
Step 4: CTP <=> CDP. ATP + CDP <=> ADP + CTP (R00570, EC 2.7.4.6). Catalysed by nucleoside-diphosphate kinase: ndk.

Deoxyribonucleotide biosynthesis, ADP/GDP/CDP/UDP => dATP/dGTP/dCTP/dUTP (module M00053, complete in this genome)
Step 1: ADP => dADP. dADP + Thioredoxin disulfide + H2O <=> Thioredoxin + ADP (R02017, EC 1.17.4.1). Catalysed by ribonucleoside-diphosphate reductase alpha chain: B598_0827; ribonucleoside-diphosphate reductase beta chain: B598_0826.
Step 2: dADP => dATP. ATP + dADP <=> ADP + dATP (R01137, EC 2.7.4.6). Catalysed by nucleoside-diphosphate kinase: ndk.
Step 3: New starting compound: GDP => dGDP. dGDP + Thioredoxin disulfide + H2O <=> GDP + Thioredoxin (R02019, EC 1.17.4.1). Catalysed by ribonucleoside-diphosphate reductase alpha chain: B598_0827; ribonucleoside-diphosphate reductase beta chain: B598_0826.
Step 4: dGDP => dGTP. ATP + dGDP <=> ADP + dGTP (R01857, EC 2.7.4.6). Catalysed by nucleoside-diphosphate kinase: ndk.
Step 5: New starting compound: CDP => dCDP. dCDP + Thioredoxin disulfide + H2O <=> Thioredoxin + CDP (R02024, EC 1.17.4.1). Catalysed by ribonucleoside-diphosphate reductase alpha chain: B598_0827; ribonucleoside-diphosphate reductase beta chain: B598_0826.
Step 6: dCDP <=> dCTP. ATP + dCDP <=> ADP + dCTP (R02326, EC 2.7.4.6). Catalysed by nucleoside-diphosphate kinase: ndk.
Step 7: New starting compound: UDP => dUDP. dUDP + Thioredoxin disulfide + H2O <=> Thioredoxin + UDP (R02018, EC 1.17.4.1). Catalysed by ribonucleoside-diphosphate reductase alpha chain: B598_0827; ribonucleoside-diphosphate reductase beta chain: B598_0826.
Step 8: dUDP <=> dUTP. ATP + dUDP <=> ADP + dUTP (R02331, EC 2.7.4.6). Catalysed by nucleoside-diphosphate kinase: ndk.

Pyrimidine deoxyribonucleotide biosynthesis, UDP => dTTP (module M00938, partly present)
Step 1: UDP => dUDP. Reaction R02018 (B598_0827, B598_0826), as in step 7 of module M00053.
Step 2: dUDP <=> dUTP. Reaction R02331 (ndk), as in step 8 of module M00053.
Step 3: dUTP => dUMP. dUTP + H2O <=> dUMP + Diphosphate (R02100, EC 3.6.1.23). Catalysed by dUTP diphosphatase: dut (B598_0379).
Step 4: dUMP => dTMP. Reaction R02101 or R06613. No gene is listed for this step.
Step 5: dTMP => dTDP. ATP + dTMP <=> ADP + dTDP (R02094, EC 2.7.4.9). Catalysed by dTMP kinase: tmk (B598_0555).
Step 6: dTDP <=> dTTP. ATP + dTDP <=> ADP + dTTP (R02093, EC 2.7.4.6). Catalysed by nucleoside-diphosphate kinase: ndk.

Further reactions
* Orotate + 5-Phospho-alpha-D-ribose 1-diphosphate <=> Orotidine 5'-phosphate. Orotidine 5'-phosphate + Diphosphate <=> Orotate + 5-Phospho-alpha-D-ribose 1-diphosphate (R01870, EC 2.4.2.10). Catalysed by orotate phosphoribosyltransferase: B598_0151.
* UMP => Uridine. UMP + H2O <=> Uridine + Orthophosphate (R00963, EC 3.1.3.5). Catalysed by 5'/3'-nucleotidase: surE (B598_0569).
* dUMP => dUDP. ATP + dUMP <=> ADP + dUDP (R02098, EC 2.7.4.9). Catalysed by dTMP kinase: tmk.
* dUMP => Deoxyuridine. dUMP + H2O <=> Deoxyuridine + Orthophosphate (R02102, EC 3.1.3.5). Catalysed by 5'/3'-nucleotidase: surE.
* dTMP => Thymidine. dTMP + H2O <=> Thymidine + Orthophosphate (R01569, EC 3.1.3.5). Catalysed by 5'/3'-nucleotidase: surE.
* dTTP => dTMP. dTTP + H2O <=> dTMP + Diphosphate (R11323, EC 3.6.1.-). Catalysed by nucleoside triphosphate pyrophosphatase: maf (B598_0350).
* UTP => UMP. UTP + H2O <=> UMP + Diphosphate (R00662, EC 3.6.1.-). Catalysed by nucleoside triphosphate pyrophosphatase: maf.
* CTP => CMP. CTP + H2O <=> CMP + Diphosphate (R00515, EC 3.6.1.-). Catalysed by nucleoside triphosphate pyrophosphatase: maf.
* CMP => Cytidine. CMP + H2O <=> Cytidine + Orthophosphate (R00511, EC 3.1.3.5). Catalysed by 5'/3'-nucleotidase: surE.
* CMP <=> CDP. ATP + CMP <=> ADP + CDP (R00512, EC 2.7.4.25). Catalysed by CMP/dCMP kinase: cmk (B598_0196).
* dCMP => Deoxycytidine. dCMP + H2O <=> Deoxycytidine + Orthophosphate (R01664, EC 3.1.3.5). Catalysed by 5'/3'-nucleotidase: surE.
* dCMP <=> dCDP. ATP + dCMP <=> ADP + dCDP (R01665, EC 2.7.4.25). Catalysed by CMP/dCMP kinase: cmk.
* 2'-Deoxy-5-hydroxymethylcytidine-5'-diphosphate => 2'-Deoxy-5-hydroxymethylcytidine-5'-triphosphate. 2'-Deoxy-5-hydroxymethylcytidine-5'-diphosphate + ATP <=> 2'-Deoxy-5-hydroxymethylcytidine-5'-triphosphate + ADP (R00139, EC 2.7.4.6). Catalysed by nucleoside-diphosphate kinase: ndk.
* dCTP => dUTP. dCTP + H2O <=> dUTP + Ammonia (R02325, EC 3.5.4.13). Catalysed by dCTP deaminase: dcd (B598_0443).
* 3'-UMP => Uridine. 3'-UMP + H2O <=> Uridine + Orthophosphate (R01877, EC 3.1.3.6). Catalysed by 5'/3'-nucleotidase: surE.
* 3'-CMP => Cytidine. 3'-CMP + H2O <=> Cytidine + Orthophosphate (R02370, EC 3.1.3.6). Catalysed by 5'/3'-nucleotidase: surE.

Modules complete in this genome
* Pyrimidine ribonucleotide biosynthesis, UMP => UDP/UTP,CDP/CTP (M00052)
* Deoxyribonucleotide biosynthesis, ADP/GDP/CDP/UDP => dATP/dGTP/dCTP/dUTP (M00053)
